# Microbial metabolism in diverse environments - Oligella urethralis (part 2 of 2)
KEGG pathway our01120
Organism: Oligella urethralis (Prokaryotes > Bacteria > Betaproteobacteria > Oligella)
Genes are placed on KEGG's reference pathway by orthology. The organism may not use every step.

Further reactions:
* (S)-Malate <=> Glyoxylate. (S)-Malate + CoA <=> Acetyl-CoA + H2O + Glyoxylate (R00472, EC 2.3.3.9). Catalysed by malate synthase: CEQ07_07360.
* Pyruvate <=> Acetyl-CoA. Pyruvate + CoA + NAD+ <=> Acetyl-CoA + CO2 + NADH + H+ (R00209, EC 1.2.1.104). Catalysed by pyruvate dehydrogenase E1 component: aceE (CEQ07_06010); dihydrolipoyl dehydrogenase: lpdA (CEQ07_02765), lpdA (CEQ07_06000); pyruvate dehydrogenase E2 component (dihydrolipoyllysine-residue acetyltransferase): aceF (CEQ07_06005).
* Succinate semialdehyde <=> Succinate. Succinate semialdehyde + NAD+ + H2O <=> Succinate + NADH + H+ (R00713, EC 1.2.1.16). Catalysed by succinate-semialdehyde dehydrogenase / glutarate-semialdehyde dehydrogenase: CEQ07_00045, CEQ07_01290.
* Succinate semialdehyde <=> Succinate. Succinate semialdehyde + NADP+ + H2O <=> Succinate + NADPH + H+ (R00714, EC 1.2.1.16, 1.2.1.79). Catalysed by succinate-semialdehyde dehydrogenase / glutarate-semialdehyde dehydrogenase: CEQ07_00045, CEQ07_01290.
* 4-Methylcatechol <=> 3-Methyl-cis,cis-hexadienedioate. 4-Methylcatechol + Oxygen <=> 3-Methyl-cis,cis-hexadienedioate (R05299, EC 1.13.11.1). Catalysed by catechol 1,2-dioxygenase: catA.
* 3-Methyl-cis,cis-hexadienedioate <=> 3-Methylmuconolactone (R09229, EC 5.5.1.1). Catalysed by muconate cycloisomerase: CEQ07_11070.
* L-Glutamate <=> 2-Oxoglutarate. L-Glutamate + NAD+ + H2O <=> 2-Oxoglutarate + Ammonia + NADH + H+ (R00243, EC 1.4.1.3). Catalysed by glutamate dehydrogenase (NAD(P)+): CEQ07_04470.
* 2-Oxoglutarate <=> Succinyl-CoA. 2-Oxoglutarate + CoA + NAD+ <=> Succinyl-CoA + CO2 + NADH + H+ (R08549, EC 1.2.1.105). Catalysed by 2-oxoglutarate dehydrogenase E1 component: sucA (CEQ07_02755); dihydrolipoyl dehydrogenase: lpdA; 2-oxoglutarate dehydrogenase E2 component (dihydrolipoamide succinyltransferase): CEQ07_02760.
* 4-Aminobutanoate <=> Succinate semialdehyde. 4-Aminobutanoate + 2-Oxoglutarate <=> Succinate semialdehyde + L-Glutamate (R01648, EC 2.6.1.19). Catalysed by 4-aminobutyrate aminotransferase / (S)-3-amino-2-methylpropionate transaminase / 5-aminovalerate transaminase: gabT.
* L-Glutamate <=> L-Glutamyl-tRNA(Glu). tRNA(Glu) + L-Glutamate + ATP <=> L-Glutamyl-tRNA(Glu) + Diphosphate + AMP (R05578, EC 6.1.1.17). Catalysed by glutamyl-tRNA synthetase: CEQ07_01095.
* L-Glutamyl-tRNA(Glu) <=> (S)-4-Amino-5-oxopentanoate. L-Glutamyl-tRNA(Glu) + NADPH + H+ <=> (S)-4-Amino-5-oxopentanoate + tRNA(Glu) + NADP+ (R04109, EC 1.2.1.70). Catalysed by glutamyl-tRNA reductase: CEQ07_09900.
* (S)-4-Amino-5-oxopentanoate <=> 5-Aminolevulinate. 5-Aminolevulinate <=> (S)-4-Amino-5-oxopentanoate (R02272, EC 5.4.3.8). Catalysed by glutamate-1-semialdehyde 2,1-aminomutase: hemL (CEQ07_00960).
* 5-Aminolevulinate <=> Porphobilinogen. 2 5-Aminolevulinate <=> Porphobilinogen + 2 H2O (R00036, EC 4.2.1.24). Catalysed by porphobilinogen synthase: CEQ07_00245.
* Porphobilinogen <=> Hydroxymethylbilane. 4 Porphobilinogen + H2O <=> Hydroxymethylbilane + 4 Ammonia (R00084, EC 2.5.1.61). Catalysed by hydroxymethylbilane synthase: CEQ07_06210.
* Hydroxymethylbilane <=> Uroporphyrinogen III. Hydroxymethylbilane <=> Uroporphyrinogen III + H2O (R03165, EC 4.2.1.75). Catalysed by uroporphyrinogen-III synthase: CEQ07_06205.
* Uroporphyrinogen III <=> Precorrin 2. 2 S-Adenosyl-L-methionine + Uroporphyrinogen III <=> 2 S-Adenosyl-L-homocysteine + Precorrin 2 (R03194, EC 2.1.1.107). Catalysed by uroporphyrin-III C-methyltransferase / precorrin-2 dehydrogenase / sirohydrochlorin ferrochelatase: cobA (CEQ07_10715); uroporphyrin-III C-methyltransferase: CEQ07_06195.
* Precorrin 2 <=> Sirohydrochlorin. Precorrin 2 + NAD+ <=> Sirohydrochlorin + NADH + H+ (R03947, EC 1.3.1.76). Catalysed by uroporphyrin-III C-methyltransferase / precorrin-2 dehydrogenase / sirohydrochlorin ferrochelatase: cobA.
* Isocitrate <=> Glyoxylate. Isocitrate <=> Succinate + Glyoxylate (R00479, EC 4.1.3.1). Catalysed by isocitrate/methylisocitrate lyase: CEQ07_07355.
* 3-Phospho-D-glycerate <=> 3-Phosphonooxypyruvate. 3-Phospho-D-glycerate + NAD+ <=> 3-Phosphonooxypyruvate + NADH + H+ (R01513, EC 1.1.1.95). Catalysed by D-3-phosphoglycerate dehydrogenase / 2-oxoglutarate reductase: CEQ07_11050.
* D-Ribose 5-phosphate <=> 5-Phospho-alpha-D-ribose 1-diphosphate. ATP + D-Ribose 5-phosphate <=> AMP + 5-Phospho-alpha-D-ribose 1-diphosphate (R01049, EC 2.7.6.1). Catalysed by ribose-phosphate pyrophosphokinase: CEQ07_09670.
* L-Lysine <=> N6-Hydroxy-L-lysine. L-Lysine + Oxygen + NADPH + H+ <=> N6-Hydroxy-L-lysine + NADP+ + H2O (R00448, EC 1.14.13.59). Catalysed by lysine N6-hydroxylase: CEQ07_01965.
* N6-Hydroxy-L-lysine <=> N6-Acetyl-N6-hydroxy-L-lysine. Acetyl-CoA + N6-Hydroxy-L-lysine <=> CoA + N6-Acetyl-N6-hydroxy-L-lysine (R03168, EC 2.3.1.102). Catalysed by acetyl CoA:N6-hydroxylysine acetyl transferase: CEQ07_01975.
* N2-Citryl-N6-acetyl-N6-hydroxy-L-lysine <=> Aerobactin. N2-Citryl-N6-acetyl-N6-hydroxy-L-lysine + N6-Acetyl-N6-hydroxy-L-lysine + ATP <=> Aerobactin + AMP + Diphosphate (R10091, EC 6.3.2.39). Catalysed by aerobactin synthase: CEQ07_01970.
* D-Lysine <=> 6-Amino-2-oxohexanoate. D-Lysine + 2-Oxo acid <=> 6-Amino-2-oxohexanoate + D-Amino acid (R02851, EC 2.6.1.21). Catalysed by D-alanine transaminase: CEQ07_10165.
* L-Serine <=> O-Acetyl-L-serine. L-Serine + Acetyl-CoA <=> O-Acetyl-L-serine + CoA (R00586, EC 2.3.1.30). Catalysed by serine O-acetyltransferase: CEQ07_10085.
* L-Serine <=> 5,10-Methylenetetrahydromethanopterin. L-Serine + 5,6,7,8-Tetrahydromethanopterin <=> 5,10-Methylenetetrahydromethanopterin + Glycine + H2O (R09099, EC 2.1.2.1). Catalysed by glycine hydroxymethyltransferase: glyA.
* 2-Phospho-D-glycerate <=> 3-Phospho-D-glycerate (R01518, EC 5.4.2.11). Catalysed by 2,3-bisphosphoglycerate-dependent phosphoglycerate mutase: CEQ07_01570; 2,3-bisphosphoglycerate-dependent phosphoglycerate mutase: CEQ07_03250.
* alpha-D-Glucose 6-phosphate <=> beta-D-Fructose 6-phosphate (R02740, EC 5.3.1.9). Catalysed by glucose-6-phosphate isomerase: CEQ07_00430.
* Toluate <=> cis-1,2-Dihydroxy-4-methylcyclohexa-3,5-diene-1-carboxylate. Toluate + Oxygen + NADPH + H+ <=> cis-1,2-Dihydroxy-4-methylcyclohexa-3,5-diene-1-carboxylate + NADP+ (R05291, EC 1.14.12.-). Catalysed by benzoate/toluate 1,2-dioxygenase subunit alpha: CEQ07_11080; benzoate/toluate 1,2-dioxygenase subunit beta: benB; benzoate/toluate 1,2-dioxygenase reductase component: CEQ07_11090.
* cis-1,2-Dihydroxy-4-methylcyclohexa-3,5-diene-1-carboxylate <=> 4-Methylcatechol. cis-1,2-Dihydroxy-4-methylcyclohexa-3,5-diene-1-carboxylate + NADP+ <=> 4-Methylcatechol + CO2 + NADPH + H+ (R05293, EC 1.3.1.67). Catalysed by dihydroxycyclohexadiene carboxylate dehydrogenase: CEQ07_11095.
* 3-Fumarylpyruvate <=> Fumarate + Pyruvate. 3-Fumarylpyruvate + H2O <=> Fumarate + Pyruvate (R01085, EC 3.7.1.20). Catalysed by fumarylpyruvate hydrolase: CEQ07_11830.
* 4-Hydroxybenzoate <=> Phenol. 4-Hydroxybenzoate <=> Phenol + CO2 (R01238, EC 4.1.1.61). Catalysed by flavin prenyltransferase: CEQ07_09880.
* Formate <=> CO2. Formate + NAD+ <=> H+ + CO2 + NADH (R00519, EC 1.17.1.9). Catalysed by formate dehydrogenase major subunit: fdnG (CEQ07_06105), CEQ07_06110, CEQ07_08255; formate dehydrogenase iron-sulfur subunit: fdxH (CEQ07_05775), CEQ07_08250; formate dehydrogenase subunit delta: CEQ07_08265; formate dehydrogenase subunit gamma: CEQ07_05770, CEQ07_08245.
* Benzoate <=> (1R,6S)-1,6-Dihydroxycyclohexa-2,4-diene-1-carboxylate. Benzoate + NADPH + H+ + Oxygen <=> (1R,6S)-1,6-Dihydroxycyclohexa-2,4-diene-1-carboxylate + NADP+ (R05622, EC 1.14.12.10). Catalysed by benzoate/toluate 1,2-dioxygenase subunit alpha: CEQ07_11080; benzoate/toluate 1,2-dioxygenase subunit beta: benB; benzoate/toluate 1,2-dioxygenase reductase component: CEQ07_11090.
* S-(Hydroxymethyl)glutathione <=> S-Formylglutathione. S-(Hydroxymethyl)glutathione + NAD+ <=> S-Formylglutathione + NADH + H+ (R06983, EC 1.1.1.284). Catalysed by S-(hydroxymethyl)glutathione dehydrogenase / alcohol dehydrogenase: CEQ07_08630.
* S-Formylglutathione <=> Formate. S-Formylglutathione + H2O <=> Formate + Glutathione (R00527, EC 3.1.2.12). Catalysed by S-formylglutathione hydrolase: fghA (CEQ07_08635).
* D-Gluconic acid <=> 2-Keto-D-gluconic acid. D-Gluconic acid + FAD <=> 2-Keto-D-gluconic acid + FADH2 (R01741, EC 1.1.99.3). Catalysed by gluconate 2-dehydrogenase alpha chain: CEQ07_03270; gluconate 2-dehydrogenase gamma chain: CEQ07_03275.
* L-Aspartate 4-semialdehyde <=> (2S,4S)-4-Hydroxy-2,3,4,5-tetrahydrodipicolinate. L-Aspartate 4-semialdehyde + Pyruvate <=> (2S,4S)-4-Hydroxy-2,3,4,5-tetrahydrodipicolinate + H2O (R10147, EC 4.3.3.7). Catalysed by 4-hydroxy-tetrahydrodipicolinate synthase: CEQ07_07885.
* 3-Hydroxypimeloyl-CoA <=> 3-Oxopimeloyl-CoA. 3-Hydroxypimeloyl-CoA + NAD+ <=> 3-Oxopimeloyl-CoA + NADH + H+ (R05305, EC 1.1.1.35). Catalysed by 3-hydroxyacyl-CoA dehydrogenase / enoyl-CoA hydratase / 3-hydroxybutyryl-CoA epimerase / enoyl-CoA isomerase: CEQ07_00290.
* 3-Oxopimeloyl-CoA <=> Glutaryl-CoA. 3-Oxopimeloyl-CoA + CoA <=> Glutaryl-CoA + Acetyl-CoA (R05586, EC 2.3.1.16). Catalysed by acetyl-CoA acyltransferase: CEQ07_10785.
* Ammonia <=> L-Glutamine. ATP + L-Glutamate + Ammonia <=> ADP + Orthophosphate + L-Glutamine (R00253, EC 6.3.1.2). Catalysed by glutamine synthetase: glnA (CEQ07_05570).
* Sulfite <=> Sulfate. Sulfite + Oxygen + H2O <=> Sulfate + Hydrogen peroxide (R00533, EC 1.8.3.1). Catalysed by sulfite oxidase: CEQ07_01065.
* Thiosulfate <=> Sulfite. Thiosulfate + Cyanide ion <=> Sulfite + Thiocyanate (R01931, EC 2.8.1.1). Catalysed by thiosulfate/3-mercaptopyruvate sulfurtransferase: CEQ07_06995.
* Thiosulfate <=> Tetrathionate. Tetrathionate + 2 e- <=> 2 Thiosulfate (R10150). Catalysed by tetrathionate reductase subunit A: CEQ07_10615; tetrathionate reductase subunit B: CEQ07_10625; tetrathionate reductase subunit C: CEQ07_10620.
* D-Glucose 1-phosphate <=> UDP-glucose. UTP + D-Glucose 1-phosphate <=> Diphosphate + UDP-glucose (R00289, EC 2.7.7.9). Catalysed by UTP--glucose-1-phosphate uridylyltransferase: galU (CEQ07_00435).
* UDP-glucose <=> UDP-glucuronate. UDP-glucose + H2O + 2 NAD+ <=> UDP-glucuronate + 2 NADH + 2 H+ (R00286, EC 1.1.1.22). Catalysed by UDPglucose 6-dehydrogenase: CEQ07_00415.
* O-Phospho-L-serine <=> L-Serine. O-Phospho-L-serine + H2O <=> L-Serine + Orthophosphate (R00582, EC 3.1.3.3). Catalysed by phosphoserine phosphatase: serB (CEQ07_06400).
* Ethanol <=> Acetaldehyde. Ethanol + NAD+ <=> Acetaldehyde + NADH + H+ (R00754, EC 1.1.1.1). Catalysed by S-(hydroxymethyl)glutathione dehydrogenase / alcohol dehydrogenase: CEQ07_08630; alcohol dehydrogenase: CEQ07_11495; alcohol / (R,R)-butanediol / aldehyde dehydrogenase: CEQ07_06930.
* D-Fructose 1-phosphate <=> Glycerone phosphate. D-Fructose 1-phosphate <=> Glycerone phosphate + D-Glyceraldehyde (R02568, EC 4.1.2.13). Catalysed by fructose-bisphosphate aldolase, class II: CEQ07_09045.
* D-Glucose 1-phosphate <=> alpha-D-Glucose 6-phosphate (R00959, EC 5.4.2.2). Catalysed by phosphomannomutase / phosphoglucomutase: CEQ07_09705.
* Pyridoxamine <=> Pyridoxal. Pyridoxamine + H2O + Oxygen <=> Pyridoxal + Ammonia + Hydrogen peroxide (R01710, EC 1.4.3.5). Catalysed by pyridoxamine 5'-phosphate oxidase: pdxH (CEQ07_02965).
* Pyridoxine <=> Pyridoxal. Pyridoxine + Oxygen <=> Pyridoxal + Hydrogen peroxide (R01711, EC 1.4.3.5). Catalysed by pyridoxamine 5'-phosphate oxidase: pdxH.
* L-Homoserine <=> O-Phospho-L-homoserine. ATP + L-Homoserine <=> ADP + O-Phospho-L-homoserine (R01771, EC 2.7.1.39). Catalysed by homoserine kinase type II: CEQ07_05615.
* O-Phospho-L-homoserine <=> L-Threonine. O-Phospho-L-homoserine + H2O <=> L-Threonine + Orthophosphate (R01466, EC 4.2.3.1). Catalysed by threonine synthase: CEQ07_07435.
* L-Homoserine <=> L-Aspartate 4-semialdehyde. L-Homoserine + NAD+ <=> L-Aspartate 4-semialdehyde + NADH + H+ (R01773, EC 1.1.1.3). Catalysed by homoserine dehydrogenase: CEQ07_07440.
* L-Homoserine <=> L-Aspartate 4-semialdehyde. L-Homoserine + NADP+ <=> L-Aspartate 4-semialdehyde + NADPH + H+ (R01775, EC 1.1.1.3). Catalysed by homoserine dehydrogenase: CEQ07_07440.
* L-Homoserine <=> O-Succinyl-L-homoserine. Succinyl-CoA + L-Homoserine <=> CoA + O-Succinyl-L-homoserine (R01777, EC 2.3.1.46). Catalysed by homoserine O-acetyltransferase/O-succinyltransferase: CEQ07_00665.
* Trimethylamine N-oxide <=> Trimethylamine. Trimethylamine + 2 Ferricytochrome c + H2O <=> Trimethylamine N-oxide + 2 Ferrocytochrome c + 2 H+ (R02560, EC 1.7.2.3). Catalysed by trimethylamine-N-oxide reductase (cytochrome c): CEQ07_07960.
* meso-2,6-Diaminoheptanedioate <=> L-Lysine. meso-2,6-Diaminoheptanedioate <=> L-Lysine + CO2 (R00451, EC 4.1.1.20). Catalysed by diaminopimelate decarboxylase: lysA (CEQ07_00275).
* 3-Hydroxy-3-(4-methylpent-3-en-1-yl)glutaryl-CoA <=> 7-Methyl-3-oxo-6-octenoyl-CoA. 3-Hydroxy-3-(4-methylpent-3-en-1-yl)glutaryl-CoA <=> 7-Methyl-3-oxo-6-octenoyl-CoA + Acetate (R08090, EC 4.1.3.4). Catalysed by hydroxymethylglutaryl-CoA lyase: CEQ07_00500.
* 7-Methyl-3-oxo-6-octenoyl-CoA <=> 5-Methylhex-4-enoyl-CoA + Acetyl-CoA. 7-Methyl-3-oxo-6-octenoyl-CoA + CoA <=> 5-Methylhex-4-enoyl-CoA + Acetyl-CoA (R08091, EC 2.3.1.16). Catalysed by acetyl-CoA acyltransferase: CEQ07_10785.
* (2E)-5-Methylhexa-2,4-dienoyl-CoA <=> 3-Hydroxy-5-methylhex-4-enoyl-CoA. (2E)-5-Methylhexa-2,4-dienoyl-CoA + H2O <=> 3-Hydroxy-5-methylhex-4-enoyl-CoA (R08093, EC 4.2.1.17). Catalysed by 3-hydroxyacyl-CoA dehydrogenase / enoyl-CoA hydratase / 3-hydroxybutyryl-CoA epimerase / enoyl-CoA isomerase: CEQ07_00290.
* 3-Hydroxy-5-methylhex-4-enoyl-CoA <=> 5-Methyl-3-oxo-4-hexenoyl-CoA. 3-Hydroxy-5-methylhex-4-enoyl-CoA + NAD+ <=> 5-Methyl-3-oxo-4-hexenoyl-CoA + NADH + H+ (R08094, EC 1.1.1.35). Catalysed by 3-hydroxyacyl-CoA dehydrogenase / enoyl-CoA hydratase / 3-hydroxybutyryl-CoA epimerase / enoyl-CoA isomerase: CEQ07_00290.
* 5-Methyl-3-oxo-4-hexenoyl-CoA <=> 3-Methylcrotonyl-CoA. 5-Methyl-3-oxo-4-hexenoyl-CoA + CoA <=> 3-Methylcrotonyl-CoA + Acetyl-CoA (R08095, EC 2.3.1.16). Catalysed by acetyl-CoA acyltransferase: CEQ07_10785.
* O-Phospho-L-serine <=> 3-Phosphonooxypyruvate. O-Phospho-L-serine + 2-Oxoglutarate <=> 3-Phosphonooxypyruvate + L-Glutamate (R04173, EC 2.6.1.52). Catalysed by phosphoserine aminotransferase: CEQ07_07205.
* 2,3,4,5-Tetrahydrodipicolinate <=> (2S,4S)-4-Hydroxy-2,3,4,5-tetrahydrodipicolinate. 2,3,4,5-Tetrahydrodipicolinate + NAD+ + H2O <=> (2S,4S)-4-Hydroxy-2,3,4,5-tetrahydrodipicolinate + NADH + H+ (R04198, EC 1.17.1.8). Catalysed by 4-hydroxy-tetrahydrodipicolinate reductase: CEQ07_03645.
* 2,3,4,5-Tetrahydrodipicolinate <=> (2S,4S)-4-Hydroxy-2,3,4,5-tetrahydrodipicolinate. 2,3,4,5-Tetrahydrodipicolinate + NADP+ + H2O <=> (2S,4S)-4-Hydroxy-2,3,4,5-tetrahydrodipicolinate + NADPH + H+ (R04199, EC 1.17.1.8). Catalysed by 4-hydroxy-tetrahydrodipicolinate reductase: CEQ07_03645.
* 3-Chloro-cis,cis-muconate <=> Protoanemonin. 3-Chloro-cis,cis-muconate <=> Protoanemonin + Hydrochloric acid + CO2 (R05390, EC 5.5.1.1). Catalysed by muconate cycloisomerase: CEQ07_11070.
* N-Succinyl-LL-2,6-diaminoheptanedioate <=> N-Succinyl-2-L-amino-6-oxoheptanedioate. N-Succinyl-LL-2,6-diaminoheptanedioate + 2-Oxoglutarate <=> N-Succinyl-2-L-amino-6-oxoheptanedioate + L-Glutamate (R04475, EC 2.6.1.17). Catalysed by acetylornithine/N-succinyldiaminopimelate aminotransferase: CEQ07_10910.
* 4-Methylmuconolactone <=> 3-Methyl-cis,cis-hexadienedioate (R05300, EC 5.5.1.1). Catalysed by muconate cycloisomerase: CEQ07_11070.
* trans-3-Chloro-2-propene-1-ol <=> trans-3-Chloroallyl aldehyde. trans-3-Chloro-2-propene-1-ol + NAD+ <=> trans-3-Chloroallyl aldehyde + NADH + H+ (R05233, EC 1.1.1.1). Catalysed by S-(hydroxymethyl)glutathione dehydrogenase / alcohol dehydrogenase: CEQ07_08630; alcohol dehydrogenase: CEQ07_11495.
* cis-3-Chloro-2-propene-1-ol <=> cis-3-Chloroallyl aldehyde. cis-3-Chloro-2-propene-1-ol + NAD+ <=> cis-3-Chloroallyl aldehyde + NADH + H+ (R05234, EC 1.1.1.1). Catalysed by S-(hydroxymethyl)glutathione dehydrogenase / alcohol dehydrogenase: CEQ07_08630; alcohol dehydrogenase: CEQ07_11495.
* Benzoylacetyl-CoA <=> Benzoyl-CoA. Benzoylacetyl-CoA + CoA <=> Benzoyl-CoA + Acetyl-CoA (R05506, EC 2.3.1.16). Catalysed by acetyl-CoA acyltransferase: CEQ07_10785.
* 4-Chlorocatechol <=> 3-Chloro-cis,cis-muconate. 4-Chlorocatechol + Oxygen <=> 3-Chloro-cis,cis-muconate (R04258, EC 1.13.11.1). Catalysed by catechol 1,2-dioxygenase: catA.
* Trimethylamine N-oxide <=> Trimethylamine. Trimethylamine + NADPH + H+ + Oxygen <=> Trimethylamine N-oxide + NADP+ + H2O (R05623, EC 1.14.13.148). Catalysed by trimethylamine monooxygenase: CEQ07_03955.
* 1-Hydroxymethylnaphthalene <=> 1-Naphthaldehyde. 1-Hydroxymethylnaphthalene + NAD+ <=> 1-Naphthaldehyde + NADH + H+ (R06917, EC 1.1.1.1). Catalysed by S-(hydroxymethyl)glutathione dehydrogenase / alcohol dehydrogenase: CEQ07_08630; alcohol dehydrogenase: CEQ07_11495.
* (2-Naphthyl)methanol <=> 2-Naphthaldehyde. (2-Naphthyl)methanol + NAD+ <=> 2-Naphthaldehyde + NADH + H+ (R06927, EC 1.1.1.1). Catalysed by S-(hydroxymethyl)glutathione dehydrogenase / alcohol dehydrogenase: CEQ07_08630; alcohol dehydrogenase: CEQ07_11495.
* 2-Fluorobenzoate <=> 2-Fluorocyclohexadiene-cis,cis-1,2-diol-1-carboxylate. 2-Fluorobenzoate + NADH + H+ + Oxygen <=> 2-Fluorocyclohexadiene-cis,cis-1,2-diol-1-carboxylate + NAD+ (R08100, EC 1.14.12.10). Catalysed by benzoate/toluate 1,2-dioxygenase subunit alpha: CEQ07_11080; benzoate/toluate 1,2-dioxygenase subunit beta: benB; benzoate/toluate 1,2-dioxygenase reductase component: CEQ07_11090.
* 2-Fluorobenzoate <=> 6-Fluorocyclohexadiene-cis,cis-1,2-diol-1-carboxylate. 2-Fluorobenzoate + NADH + H+ + Oxygen <=> 6-Fluorocyclohexadiene-cis,cis-1,2-diol-1-carboxylate + NAD+ (R08101, EC 1.14.12.10). Catalysed by benzoate/toluate 1,2-dioxygenase subunit alpha: CEQ07_11080; benzoate/toluate 1,2-dioxygenase subunit beta: benB; benzoate/toluate 1,2-dioxygenase reductase component: CEQ07_11090.
* 3-Fluorocatechol <=> 2-Fluoro-cis,cis-muconate. 3-Fluorocatechol + Oxygen <=> 2-Fluoro-cis,cis-muconate (R08114, EC 1.13.11.1). Catalysed by catechol 1,2-dioxygenase: catA.
* 4-Fluorocatechol <=> 3-Fluoro-cis,cis-muconate. 4-Fluorocatechol + Oxygen <=> 3-Fluoro-cis,cis-muconate (R08115, EC 1.13.11.1). Catalysed by catechol 1,2-dioxygenase: catA.
* 3-Fluoro-cis,cis-muconate <=> 4-Fluoromuconolactone (R08116, EC 5.5.1.1). Catalysed by muconate cycloisomerase: CEQ07_11070.
* 3-Fluorobenzoate <=> 3-Fluorocyclohexadiene-cis,cis-1,2-diol-1-carboxylate. 3-Fluorobenzoate + NADH + Oxygen + H+ <=> 3-Fluorocyclohexadiene-cis,cis-1,2-diol-1-carboxylate + NAD+ (R08108, EC 1.14.12.10). Catalysed by benzoate/toluate 1,2-dioxygenase subunit alpha: CEQ07_11080; benzoate/toluate 1,2-dioxygenase subunit beta: benB; benzoate/toluate 1,2-dioxygenase reductase component: CEQ07_11090.
* 3-Fluorocyclohexadiene-cis,cis-1,2-diol-1-carboxylate <=> 3-Fluorocatechol. 3-Fluorocyclohexadiene-cis,cis-1,2-diol-1-carboxylate + NAD+ <=> 3-Fluorocatechol + NADH + CO2 + H+ (R08111, EC 1.3.1.25). Catalysed by dihydroxycyclohexadiene carboxylate dehydrogenase: CEQ07_11095.
* 3-Fluorobenzoate <=> 5-Fluorocyclohexadiene-cis,cis-1,2-diol-1-carboxylate. 3-Fluorobenzoate + NADH + H+ + Oxygen <=> 5-Fluorocyclohexadiene-cis,cis-1,2-diol-1-carboxylate + NAD+ (R08109, EC 1.14.12.10). Catalysed by benzoate/toluate 1,2-dioxygenase subunit alpha: CEQ07_11080; benzoate/toluate 1,2-dioxygenase subunit beta: benB; benzoate/toluate 1,2-dioxygenase reductase component: CEQ07_11090.
* 5-Fluorocyclohexadiene-cis,cis-1,2-diol-1-carboxylate <=> 4-Fluorocatechol. 5-Fluorocyclohexadiene-cis,cis-1,2-diol-1-carboxylate + NAD+ <=> 4-Fluorocatechol + NADH + CO2 + H+ (R08112, EC 1.3.1.25). Catalysed by dihydroxycyclohexadiene carboxylate dehydrogenase: CEQ07_11095.
* 4-Fluorobenzoate <=> 4-Fluorocyclohexadiene-cis,cis-1,2-diol-1-carboxylate. 4-Fluorobenzoate + NADH + H+ + Oxygen <=> 4-Fluorocyclohexadiene-cis,cis-1,2-diol-1-carboxylate + NAD+ (R08110, EC 1.14.12.10). Catalysed by benzoate/toluate 1,2-dioxygenase subunit alpha: CEQ07_11080; benzoate/toluate 1,2-dioxygenase subunit beta: benB; benzoate/toluate 1,2-dioxygenase reductase component: CEQ07_11090.
* 4-Fluorocyclohexadiene-cis,cis-1,2-diol-1-carboxylate <=> 4-Fluorocatechol. 4-Fluorocyclohexadiene-cis,cis-1,2-diol-1-carboxylate + NAD+ <=> 4-Fluorocatechol + NADH + CO2 + H+ (R08113, EC 1.3.1.25). Catalysed by dihydroxycyclohexadiene carboxylate dehydrogenase: CEQ07_11095.
* Tetrachlorocatechol <=> Tetrachloro-cis,cis-muconate. Tetrachlorocatechol + Oxygen <=> Tetrachloro-cis,cis-muconate (R09134, EC 1.13.11.1). Catalysed by catechol 1,2-dioxygenase: catA.
* 3,24-Dioxocholest-4-en-26-oyl-CoA <=> 3-Oxochol-4-en-24-oyl-CoA. 3,24-Dioxocholest-4-en-26-oyl-CoA + CoA <=> 3-Oxochol-4-en-24-oyl-CoA + Propanoyl-CoA (R13467, EC 2.3.1.16). Catalysed by acetyl-CoA acyltransferase: CEQ07_10785.
* 3,22-Dioxochol-4-en-24-oyl-CoA <=> 3-Oxopregnene-20-carboxyl-CoA. 3,22-Dioxochol-4-en-24-oyl-CoA + CoA <=> 3-Oxopregnene-20-carboxyl-CoA + Acetyl-CoA (R13471, EC 2.3.1.16). Catalysed by acetyl-CoA acyltransferase: CEQ07_10785.
* 3-[(3aS,4S,5R,7aS)-5-Hydroxy-7a-methyl-1-oxooctahydro-1H-inden-4-yl]-3-oxopropanoyl-CoA <=> (3aS,4S,5R,7aS)-5-Hydroxy-7a-methyl-1-oxooctahydro-1H-indene-4-carboxyl-CoA + Acetyl-CoA. 3-[(3aS,4S,5R,7aS)-5-Hydroxy-7a-methyl-1-oxooctahydro-1H-inden-4-yl]-3-oxopropanoyl-CoA + CoA <=> (3aS,4S,5R,7aS)-5-Hydroxy-7a-methyl-1-oxooctahydro-1H-indene-4-carboxyl-CoA + Acetyl-CoA (R13479, EC 2.3.1.16). Catalysed by acetyl-CoA acyltransferase: CEQ07_10785.
* 9-Carboxy-6-methyl-3,7-dioxononanoyl-CoA <=> 7-Carboxy-4-methyl-5-oxoheptanoyl-CoA. 9-Carboxy-6-methyl-3,7-dioxononanoyl-CoA + CoA <=> 7-Carboxy-4-methyl-5-oxoheptanoyl-CoA + Acetyl-CoA (R13483, EC 2.3.1.16). Catalysed by acetyl-CoA acyltransferase: CEQ07_10785.

Other genes on the map:
* CEQ07_00270: carnitine dehydratase [K01796; EC 5.1.99.4]
* torC (CEQ07_07965): pentaheme c-type cytochrome TorC [K03532]
* CEQ07_07955: molecular chaperone TorD [K03533]
* fdx (CEQ07_08515): ISC system 2Fe-2S type ferredoxin [K04755]

Modules complete in this genome:
* Pentose phosphate pathway, non-oxidative phase, fructose-6P => ribose-5P (M00007)
* Benzoate degradation, benzoate => catechol / methylbenzoate => methylcatechol (M00551)
* Catechol ortho-cleavage, catechol => 3-oxoadipate (M00568)
* CAM (Crassulacean acid metabolism), dark (M00168)
* Methylcitrate cycle (M00982)

Related pathways:
* Glycolysis / Gluconeogenesis; Citrate cycle (TCA cycle); Pentose phosphate pathway; Fructose and mannose metabolism; Purine metabolism; Glycine, serine and threonine metabolism; Lysine biosynthesis; Lysine degradation; Tyrosine metabolism; Phenylalanine metabolism; Chlorocyclohexane and chlorobenzene degradation; Benzoate degradation; Fluorobenzoate degradation; Inositol phosphate metabolism; Pyruvate metabolism; Xylene degradation; Toluene degradation; Chloroalkane and chloroalkene degradation; Naphthalene degradation; Glyoxylate and dicarboxylate metabolism; Methane metabolism; Carbon fixation by Calvin cycle; Other carbon fixation pathways; Vitamin B6 metabolism; Nicotinate and nicotinamide metabolism; Pinene, camphor and geraniol degradation; Nitrogen metabolism; Sulfur metabolism; Caprolactam degradation
